Exchange/demand reaction in Helicobacter pylori CPY1124
Subsystem of AGORA2 Helicobacter pylori CPY1124, a genome-scale metabolic model of Helicobacter pylori CPY1124, version 2.01. It holds 126 reactions and 103 genes.
Reactions are grouped by the subsystem they have in other AGORA2 strains.

- ATP + Water => ADP + proton + hydrogenphosphate in the cytoplasm. Demand for ATP, Cytosolic, no gene assigned.
- => DNA replication in the cytoplasm. DNA replication, encoded by unknown genes and AYS42_RS02955 and unknown genes and (AYS42_RS03970 or WP_001153684.1) and unknown gene and (AYS42_RS01475 or WP_000681472.1) and unknown gene and (WP_000482471.1 or AYS42_RS01155) and AYS42_RS04035 and AYS42_RS07440 and unknown genes and AYS42_RS02670 and (WP_000601543.1 or AYS42_RS00195) and unknown genes and AYS42_RS07110 and (WP_001182018.1 or AYS42_RS02960) and AYS42_RS03540.
- => Protein biosynthesis in the cytoplasm. Protein biosynthesis, encoded by AYS42_RS00820 and unknown gene and AYS42_RS00810 and AYS42_RS00910 and AYS42_RS00850 and AYS42_RS01885 and AYS42_RS02470 and AYS42_RS00880 and AYS42_RS00875 and (AYS42_RS06415 or WP_001223500.1) and AYS42_RS01160 and AYS42_RS02745 and AYS42_RS00865 and AYS42_RS03015 and AYS42_RS05140 and AYS42_RS06920 and AYS42_RS03265 and AYS42_RS00915 and AYS42_RS00815 and AYS42_RS04910 and AYS42_RS00845 and AYS42_RS06765 and AYS42_RS00825 and AYS42_RS00870 and AYS42_RS06185 and AYS42_RS01420 and AYS42_RS07580 and AYS42_RS02750 and AYS42_RS00935 and AYS42_RS06480 and AYS42_RS00835 and AYS42_RS03550 and AYS42_RS00800 and AYS42_RS06685 and AYS42_RS01115 and AYS42_RS02830 and AYS42_RS01425 and AYS42_RS05595 and AYS42_RS01415 and AYS42_RS06450 and AYS42_RS01390 and AYS42_RS06770 and AYS42_RS05730 and AYS42_RS00920 and (WP_001867484.1 or AYS42_RS04080) and AYS42_RS07045 and AYS42_RS00805 and AYS42_RS07615 and AYS42_RS04320 and AYS42_RS06170 and AYS42_RS01455 and AYS42_RS00840 and AYS42_RS04605 and AYS42_RS00855 and AYS42_RS00860 and AYS42_RS06675 and AYS42_RS02465 and AYS42_RS00890 and AYS42_RS01435 and AYS42_RS01975 and AYS42_RS07210 and AYS42_RS06690 and AYS42_RS02910 and AYS42_RS01440 and AYS42_RS00925 and AYS42_RS01150 and AYS42_RS06105 and AYS42_RS00795 and AYS42_RS03210 and unknown genes and AYS42_RS01180 and AYS42_RS00885 and AYS42_RS03760 and AYS42_RS06810 and AYS42_RS00830 and AYS42_RS06470.
- => RNA transcription in the cytoplasm. RNA transcription, encoded by unknown gene and AYS42_RS06455 and AYS42_RS07380 and unknown genes and AYS42_RS01430 and unknown gene and (WP_001112492.1 or AYS42_RS07050) and (AYS42_RS06745 or WP_000725819.1) and AYS42_RS00930 and (AYS42_RS03780 or WP_000792224.1) and AYS42_RS01430 and AYS42_RS03675.
Boundary reactions, cytoplasm, leaves the system: 4-Hydroxy-benzyl alcohol; 5-deoxyribose; 5-Methylthio-D-ribose; S-Adenosyl-4-methylthio-2-oxobutanoate; Sodium; Biotin; 5-Deoxyadenosine; L-homocysteine.
Boundary reactions, cytoplasm, both ways: 4,5-dihydroxy-2,3-pentanedione; Produced biomass; Sulfur.
Boundary reactions, extracellular, both ways: 7-Aminoclonazepam; chenodeoxycholate; Acetate; Acetoacetate; Adenine; Adenosylcobalamin; 2-Oxoglutarate; L-alanine; L-alanyl-L-aspartate; L-alanyl-L-glutamine; L-alanyl-L-glutamate; L-alanylglycine; L-alanyl-L-histidine; L-alanyl-L-leucine; L-alanyl-L-threonine; 7-Amino Nitrozepam; L-arginine; L-asparagine; L-aspartate; Biotin; Butyrate; benzoate; Benzamide; calcium(2+); Cadmium; L-cysteinylglycine; Chloramphenicol; Cholate; Chloride; Carbon dioxide; Co2+; Cu2+; L-cysteine; Clonazepam; laurate; glycochenodeoxycholate; Fe2+; Fe3+; Folate; Fumarate; D-Galactose; glycocholate; D-glucose; D-gluconate; L-glutamine; L-glutamate; Glycine; Glycyl-L-asparagine; Glycyl-L-aspartate; glycine betaine; Gly-Cys; Glycyl-L-glutamine; Glycyl-L-glutamate; Glycylleucine; Glycyl-L-methionine; Glycylphenylalanine; Glycylproline; Glycyl-L-tyrosine; proton; Water; Hydrogen sulfide; Hg2+; L-histidine; Hypoxanthine; L-isoleucine; potassium; L-lactate; L-leucine; L-lysine; L-malate; D-Methionine; L-methionine; L-methionyl-L-alanine; L-methionine-R-sulfoxide; L-Methionine Sulfoxide; magnesium; Mn2+; Menaquinone 8; Sodium; Nicotinamide; Nitrosochloramphenicol; Ammonium; nickel; Nitrite; Nitrazepam, Benzalin, Neozepam; O2; Lead; L-phenylalanine; Protoheme; hydrogenphosphate; Pimelate; (R)-Pantothenate; Diphosphate; L-proline; Putrescine; Pyridoxine; Pyruvate; Riboflavin; L-serine; sulfate; Spermidine; Succinate; Taurine; taurocholate; taurochenodeoxycholate; Thiamin; Thymidine; tetradecanoate (n-C14:0); Urea; L-valine; Zinc.